Alanine biosynthesis in Neisseria meningitidis MC58
Subsystem of Neisseria_meningitidis_MC58_SEED_model (yw595/SEED), a genome-scale metabolic model of Neisseria meningitidis MC58. It holds 3 reactions and 3 genes.

reaction | equation | compartment | EC | gene rule | PMID
rxn00903: L-Valine:2-oxoglutarate aminotransferase | 2-Oxoglutarate + L-Valine ⇌ L-Glutamate + 3-Methyl-2-oxobutanoate | cytosol | 2.6.1.6 | peg.320 | -
rxn00904: L-Valine:pyruvate aminotransferase | Pyruvate + L-Valine ⇌ L-Alanine + 3-Methyl-2-oxobutanoate | cytosol | 2.6.1.66 | peg.1754 | -
rxn00283: L-Alanine racemase | L-Alanine ⇌ D-Alanine | cytosol | 5.1.1.1 | peg.1590 | -